861.5 (emmamglass/PATHGENN): Fructose and mannose metabolism
Organism: Fusobacterium ulcerans
15 reactions and 27 genes.
The model file names no subsystems; reactions are grouped by the subsystem or pathway that their identifiers have in BiGG, VMH, KEGG or MetaCyc, so a group may be only a fragment of its pathway.
The model names genes by KEGG entries, such as ful:C4N20_10960. These are probably homologs, not this organism's own genes.

- D-Mannose1-phosphate + GTP -> GDP-mannose + PPi in the cytosol. Mannose-1-Phosphate Guanylyltransferase (EC 2.7.7.13), encoded by ful:C4N20_10960 or efu:HMPREF0351_11943 or ful:C4N20_04100 or ful:C4N20_11230.
- GDP-mannose -> GDP-4-dehydro-D-rhamnose + H2O in the cytosol. GDP-D-mannose 4,6-dehydratase (EC 4.2.1.47), encoded by ful:C4N20_10940 or ful:C4N20_11205.
- NADPH + H+ + GDP-4-dehydro-D-rhamnose <-> GDP-L-fucose + NADP in the cytosol. GDP-L-fucose synthase (EC 1.1.1.271), encoded by ful:C4N20_10945.
- GDP-D-rhamnose + NADP <-> NADPH + H+ + GDP-4-dehydro-D-rhamnose in the cytosol. GDP-6-deoxy-D-mannose:NADP+ 4-oxidoreductase (EC 1.1.1.187, 1.1.1.281), encoded by ful:C4N20_11210.
- GDP-D-rhamnose + NAD <-> NADH + H+ + GDP-4-dehydro-D-rhamnose in the cytosol. GDP-6-deoxy-D-mannose:NAD+ 4-oxidoreductase (EC 1.1.1.187, 1.1.1.281), encoded by ful:C4N20_11210.
- L-Fuculose1-phosphate <-> L-Lactaldehyde + Glycerone-phosphate in the cytosol. L-Fuculose-1-Phosphate Lactaldehyde-Lyase (EC 4.1.2.17), encoded by ful:C4N20_04740.
- D-fructose-1-phosphate <-> D-Glyceraldehyde + Glycerone-phosphate in the cytosol. D-Fructose 1-phosphate D-glyceraldehyde-3-phosphate-lyase (EC 4.1.2.13), encoded by ful:C4N20_05145 or ful:C4N20_04200 or ful:C4N20_00020.
- 2-Dehydro-3-deoxy-L-rhamnonate <-> Pyruvate + L-Lactaldehyde in the cytosol. rxn01619 (EC 4.1.2.-, 4.1.2.53), encoded by ful:C4N20_08390.
- D-Fructose + Protein N-pros-phosphohistidine <-> D-fructose-1-phosphate + Protein histidine in the cytosol. Protein-N(pai)-phosphohistidine:sugar N(pai)-phosphotransferase (EC 2.7.1.69), encoded by mro:MROS_0370 or fnu:FN1491 or tit:Thit_2024 or pft:JBW_02578 or ful:C4N20_01750.
- beta-D-Mannose + Protein N-pros-phosphohistidine <-> D-mannose-6-phosphate + Protein histidine in the cytosol. Protein-N(pai)-phosphohistidine:sugar N(pai)-phosphotransferase (EC 2.7.1.69), encoded by lzh:D1B17_12095 or lalw:BTM29_03550.
- D-mannose-6-phosphate <-> 6-O-phosphonato-beta-D-fructofuranose in the cytosol. D-mannose-6-phosphate aldose-ketose-isomerase (EC 5.3.1.8), encoded by ful:C4N20_01735.
- ATP + D-Fructose <-> ADP + H+ + 6-O-phosphonato-beta-D-fructofuranose in the cytosol. ATP:D-fructose 6-phosphotransferase (EC 2.7.1.1, 2.7.1.4), encoded by ful:C4N20_04685.
- D-Mannitol + Protein N-pros-phosphohistidine <-> 1-O-phosphonato-D-mannitol + Protein histidine in the cytosol. Protein-N(pai)-phosphohistidine:sugar N(pai)-phosphotransferase (EC 2.7.1.69), encoded by sll:SLITO_v1c06840 or dat:HRM2_08670.
- D-Allose 6-phosphate <-> Allulose 6-phosphate in the cytosol. D-Allose-6-Phosphate Aldose-Ketose-Isomerase (EC 5.3.1.-), encoded by pcay:FRD00_24375 or ful:C4N20_14870.
- L-Fucose + NAD <-> L-Fucono-1,5-lactone + NADH + H+ in the cytosol. L-fucose:NAD+ 1-oxidoreductase (EC 1.1.1.122), encoded by pmai:CF386_09425.